Pathway: Fatty acid metabolism - Siminovitchia fortis
KEGG pathway sfor01212
Organism: Siminovitchia fortis (Prokaryotes > Bacteria > Bacilli > Siminovitchia)
Derived from the reference map by orthology, which does not show that the pathway is active here.
Class: Pathway map

Fatty acid biosynthesis, elongation (module M00083, complete in this genome):
(1) Acetyl-[acyl-carrier protein] + Malonyl-[acyl-carrier protein] => Acetoacetyl-[acp]. Acetyl-[acyl-carrier protein] + Malonyl-[acyl-carrier protein] <=> Acetoacetyl-[acp] + CO2 + Acyl-carrier protein (R04355, EC 2.3.1.179). Catalysed by 3-oxoacyl-[acyl-carrier-protein] synthase II: fabF (QNH23_09450).
(2) Acetoacetyl-[acp] => (3R)-3-Hydroxybutanoyl-[acyl-carrier protein]. (3R)-3-Hydroxybutanoyl-[acyl-carrier protein] + NADP+ <=> Acetoacetyl-[acp] + NADPH + H+ (R04533, EC 1.1.1.100). Catalysed by 3-oxoacyl-[acyl-carrier protein] reductase: QNH23_03845, QNH23_07165, QNH23_07735, fabG (QNH23_08195), QNH23_08960, QNH23_12475, QNH23_16365, QNH23_16740.
(3) (3R)-3-Hydroxybutanoyl-[acyl-carrier protein] => But-2-enoyl-[acyl-carrier protein]. (3R)-3-Hydroxybutanoyl-[acyl-carrier protein] <=> But-2-enoyl-[acyl-carrier protein] + H2O (R04428, EC 4.2.1.59). Catalysed by 3-hydroxyacyl-[acyl-carrier-protein] dehydratase: fabZ (QNH23_17970).
(4) But-2-enoyl-[acyl-carrier protein] => Butyryl-[acp]. Butyryl-[acp] + NAD+ <=> But-2-enoyl-[acyl-carrier protein] + NADH + H+ (R04429, EC 1.3.1.9). Catalysed by enoyl-[acyl-carrier protein] reductase I: fabI (QNH23_09335); enoyl-[acyl-carrier protein] reductase II: QNH23_06225. Alternatively: Butyryl-[acp] + NADP+ <=> But-2-enoyl-[acyl-carrier protein] + NADPH + H+ (R04430, EC 1.3.1.10, 1.3.1.104). Catalysed by enoyl-[acyl-carrier protein] reductase I: fabI; enoyl-[acyl-carrier protein] reductase III: fabL (QNH23_10385).
(5) Butyryl-[acp] + Malonyl-[acyl-carrier protein] => 3-Oxohexanoyl-[acp]. Butyryl-[acp] + Malonyl-[acyl-carrier protein] <=> 3-Oxohexanoyl-[acp] + CO2 + Acyl-carrier protein (R04952, EC 2.3.1.179). Catalysed by 3-oxoacyl-[acyl-carrier-protein] synthase II: fabF.
(6) 3-Oxohexanoyl-[acp] => (3R)-3-Hydroxyhexanoyl-[acyl-carrier protein]. (3R)-3-Hydroxyhexanoyl-[acyl-carrier protein] + NADP+ <=> 3-Oxohexanoyl-[acp] + NADPH + H+ (R04953, EC 1.1.1.100). Catalysed by 3-oxoacyl-[acyl-carrier protein] reductase: QNH23_03845, QNH23_07165, QNH23_07735, fabG, QNH23_08960, QNH23_12475, QNH23_16365, QNH23_16740.
(7) (3R)-3-Hydroxyhexanoyl-[acyl-carrier protein] => trans-Hex-2-enoyl-[acp]. (3R)-3-Hydroxyhexanoyl-[acyl-carrier protein] <=> trans-Hex-2-enoyl-[acp] + H2O (R04954, EC 4.2.1.59). Catalysed by 3-hydroxyacyl-[acyl-carrier-protein] dehydratase: fabZ.
(8) trans-Hex-2-enoyl-[acp] => Hexanoyl-[acp]. Hexanoyl-[acp] + NAD+ <=> trans-Hex-2-enoyl-[acp] + NADH + H+ (R04955, EC 1.3.1.9). Catalysed by enoyl-[acyl-carrier protein] reductase I: fabI; enoyl-[acyl-carrier protein] reductase II: QNH23_06225. Alternatively: Hexanoyl-[acp] + NADP+ <=> trans-Hex-2-enoyl-[acp] + NADPH + H+ (R04956, EC 1.3.1.10, 1.3.1.104). Catalysed by enoyl-[acyl-carrier protein] reductase I: fabI; enoyl-[acyl-carrier protein] reductase III: fabL.
(9) Hexanoyl-[acp] + Malonyl-[acyl-carrier protein] => 3-Oxooctanoyl-[acp]. Hexanoyl-[acp] + Malonyl-[acyl-carrier protein] <=> 3-Oxooctanoyl-[acp] + CO2 + Acyl-carrier protein (R04957, EC 2.3.1.179). Catalysed by 3-oxoacyl-[acyl-carrier-protein] synthase II: fabF.
(10) 3-Oxooctanoyl-[acp] => (3R)-3-Hydroxyoctanoyl-[acyl-carrier protein]. (3R)-3-Hydroxyoctanoyl-[acyl-carrier protein] + NADP+ <=> 3-Oxooctanoyl-[acp] + NADPH + H+ (R04536, EC 1.1.1.100). Catalysed by 3-oxoacyl-[acyl-carrier protein] reductase: QNH23_03845, QNH23_07165, QNH23_07735, fabG, QNH23_08960, QNH23_12475, QNH23_16365, QNH23_16740.
(11) (3R)-3-Hydroxyoctanoyl-[acyl-carrier protein] => trans-Oct-2-enoyl-[acp]. (3R)-3-Hydroxyoctanoyl-[acyl-carrier protein] <=> trans-Oct-2-enoyl-[acp] + H2O (R04537, EC 4.2.1.59). Catalysed by 3-hydroxyacyl-[acyl-carrier-protein] dehydratase: fabZ.
(12) trans-Oct-2-enoyl-[acp] => Octanoyl-[acp]. Octanoyl-[acp] + NAD+ <=> trans-Oct-2-enoyl-[acp] + NADH + H+ (R04958, EC 1.3.1.9). Catalysed by enoyl-[acyl-carrier protein] reductase I: fabI; enoyl-[acyl-carrier protein] reductase II: QNH23_06225. Alternatively: Octanoyl-[acp] + NADP+ <=> trans-Oct-2-enoyl-[acp] + NADPH + H+ (R04959, EC 1.3.1.10, 1.3.1.104). Catalysed by enoyl-[acyl-carrier protein] reductase I: fabI; enoyl-[acyl-carrier protein] reductase III: fabL.
(13) Octanoyl-[acp] + Malonyl-[acyl-carrier protein] => 3-Oxodecanoyl-[acp]. Octanoyl-[acp] + Malonyl-[acyl-carrier protein] <=> 3-Oxodecanoyl-[acp] + CO2 + Acyl-carrier protein (R04960, EC 2.3.1.179). Catalysed by 3-oxoacyl-[acyl-carrier-protein] synthase II: fabF.
(14) 3-Oxodecanoyl-[acp] => (3R)-3-Hydroxydecanoyl-[acyl-carrier protein]. (3R)-3-Hydroxydecanoyl-[acyl-carrier protein] + NADP+ <=> 3-Oxodecanoyl-[acp] + NADPH (R04534, EC 1.1.1.100). Catalysed by 3-oxoacyl-[acyl-carrier protein] reductase: QNH23_03845, QNH23_07165, QNH23_07735, fabG, QNH23_08960, QNH23_12475, QNH23_16365, QNH23_16740.
(15) (3R)-3-Hydroxydecanoyl-[acyl-carrier protein] => trans-Dec-2-enoyl-[acp]. (3R)-3-Hydroxydecanoyl-[acyl-carrier protein] <=> trans-Dec-2-enoyl-[acp] + H2O (R04535, EC 4.2.1.59). Catalysed by 3-hydroxyacyl-[acyl-carrier-protein] dehydratase: fabZ.
(16) trans-Dec-2-enoyl-[acp] => Decanoyl-[acp]. Decanoyl-[acp] + NAD+ <=> trans-Dec-2-enoyl-[acp] + NADH + H+ (R04961, EC 1.3.1.9). Catalysed by enoyl-[acyl-carrier protein] reductase I: fabI; enoyl-[acyl-carrier protein] reductase II: QNH23_06225. Alternatively: Decanoyl-[acp] + NADP+ <=> trans-Dec-2-enoyl-[acp] + NADPH + H+ (R04962, EC 1.3.1.10, 1.3.1.104). Catalysed by enoyl-[acyl-carrier protein] reductase I: fabI; enoyl-[acyl-carrier protein] reductase III: fabL.
(17) Decanoyl-[acp] + Malonyl-[acyl-carrier protein] => 3-Oxododecanoyl-[acp]. Decanoyl-[acp] + Malonyl-[acyl-carrier protein] <=> 3-Oxododecanoyl-[acp] + CO2 + Acyl-carrier protein (R04963, EC 2.3.1.179). Catalysed by 3-oxoacyl-[acyl-carrier-protein] synthase II: fabF.
(18) 3-Oxododecanoyl-[acp] => (3R)-3-Hydroxydodecanoyl-[acyl-carrier protein]. (3R)-3-Hydroxydodecanoyl-[acyl-carrier protein] + NADP+ <=> 3-Oxododecanoyl-[acp] + NADPH + H+ (R04964, EC 1.1.1.100). Catalysed by 3-oxoacyl-[acyl-carrier protein] reductase: QNH23_03845, QNH23_07165, QNH23_07735, fabG, QNH23_08960, QNH23_12475, QNH23_16365, QNH23_16740.
(19) (3R)-3-Hydroxydodecanoyl-[acyl-carrier protein] => trans-Dodec-2-enoyl-[acp]. (3R)-3-Hydroxydodecanoyl-[acyl-carrier protein] <=> trans-Dodec-2-enoyl-[acp] + H2O (R04965, EC 4.2.1.59). Catalysed by 3-hydroxyacyl-[acyl-carrier-protein] dehydratase: fabZ.
(20) trans-Dodec-2-enoyl-[acp] => Dodecanoyl-[acyl-carrier protein]. Dodecanoyl-[acyl-carrier protein] + NAD+ <=> trans-Dodec-2-enoyl-[acp] + NADH + H+ (R04724, EC 1.3.1.9). Catalysed by enoyl-[acyl-carrier protein] reductase I: fabI; enoyl-[acyl-carrier protein] reductase II: QNH23_06225. Alternatively: Dodecanoyl-[acyl-carrier protein] + NADP+ <=> trans-Dodec-2-enoyl-[acp] + NADPH + H+ (R04725, EC 1.3.1.10, 1.3.1.104). Catalysed by enoyl-[acyl-carrier protein] reductase I: fabI; enoyl-[acyl-carrier protein] reductase III: fabL.
(21) Dodecanoyl-[acyl-carrier protein] + Malonyl-[acyl-carrier protein] => 3-Oxotetradecanoyl-[acp]. Dodecanoyl-[acyl-carrier protein] + Malonyl-[acyl-carrier protein] <=> 3-Oxotetradecanoyl-[acp] + CO2 + Acyl-carrier protein (R04726, EC 2.3.1.179). Catalysed by 3-oxoacyl-[acyl-carrier-protein] synthase II: fabF.
(22) 3-Oxotetradecanoyl-[acp] => (3R)-3-Hydroxytetradecanoyl-[acyl-carrier protein]. (3R)-3-Hydroxytetradecanoyl-[acyl-carrier protein] + NADP+ <=> 3-Oxotetradecanoyl-[acp] + NADPH + H+ (R04566, EC 1.1.1.100). Catalysed by 3-oxoacyl-[acyl-carrier protein] reductase: QNH23_03845, QNH23_07165, QNH23_07735, fabG, QNH23_08960, QNH23_12475, QNH23_16365, QNH23_16740.
(23) (3R)-3-Hydroxytetradecanoyl-[acyl-carrier protein] => trans-Tetradec-2-enoyl-[acp]. (3R)-3-Hydroxytetradecanoyl-[acyl-carrier protein] <=> trans-Tetradec-2-enoyl-[acp] + H2O (R04568, EC 4.2.1.59). Catalysed by 3-hydroxyacyl-[acyl-carrier-protein] dehydratase: fabZ.
(24) trans-Tetradec-2-enoyl-[acp] => Tetradecanoyl-[acp]. Tetradecanoyl-[acp] + NAD+ <=> trans-Tetradec-2-enoyl-[acp] + NADH + H+ (R04966, EC 1.3.1.9). Catalysed by enoyl-[acyl-carrier protein] reductase I: fabI; enoyl-[acyl-carrier protein] reductase II: QNH23_06225. Alternatively: Tetradecanoyl-[acp] + NADP+ <=> trans-Tetradec-2-enoyl-[acp] + NADPH + H+ (R04967, EC 1.3.1.10, 1.3.1.104). Catalysed by enoyl-[acyl-carrier protein] reductase I: fabI; enoyl-[acyl-carrier protein] reductase III: fabL.
(25) Tetradecanoyl-[acp] + Malonyl-[acyl-carrier protein] => 3-Oxohexadecanoyl-[acp]. Tetradecanoyl-[acp] + Malonyl-[acyl-carrier protein] <=> 3-Oxohexadecanoyl-[acp] + CO2 + Acyl-carrier protein (R04968, EC 2.3.1.179). Catalysed by 3-oxoacyl-[acyl-carrier-protein] synthase II: fabF.
(26) 3-Oxohexadecanoyl-[acp] => (3R)-3-Hydroxypalmitoyl-[acyl-carrier protein]. (3R)-3-Hydroxypalmitoyl-[acyl-carrier protein] + NADP+ <=> 3-Oxohexadecanoyl-[acp] + NADPH + H+ (R04543, EC 1.1.1.100). Catalysed by 3-oxoacyl-[acyl-carrier protein] reductase: QNH23_03845, QNH23_07165, QNH23_07735, fabG, QNH23_08960, QNH23_12475, QNH23_16365, QNH23_16740.
(27) (3R)-3-Hydroxypalmitoyl-[acyl-carrier protein] => trans-Hexadec-2-enoyl-[acp]. (3R)-3-Hydroxypalmitoyl-[acyl-carrier protein] <=> trans-Hexadec-2-enoyl-[acp] + H2O (R04544, EC 4.2.1.59). Catalysed by 3-hydroxyacyl-[acyl-carrier-protein] dehydratase: fabZ.
(28) trans-Hexadec-2-enoyl-[acp] => Hexadecanoyl-[acp]. Hexadecanoyl-[acp] + NAD+ <=> trans-Hexadec-2-enoyl-[acp] + NADH + H+ (R04969, EC 1.3.1.9). Catalysed by enoyl-[acyl-carrier protein] reductase I: fabI; enoyl-[acyl-carrier protein] reductase II: QNH23_06225. Alternatively: Hexadecanoyl-[acp] + NADP+ <=> trans-Hexadec-2-enoyl-[acp] + NADPH + H+ (R04970, EC 1.3.1.10, 1.3.1.104). Catalysed by enoyl-[acyl-carrier protein] reductase I: fabI; enoyl-[acyl-carrier protein] reductase III: fabL.

Fatty acid biosynthesis, initiation (module M00082, complete in this genome):
(1) Acetyl-CoA => Malonyl-CoA. ATP + Acetyl-CoA + HCO3- <=> ADP + Orthophosphate + Malonyl-CoA (R00742, EC 6.4.1.2). Catalysed by acetyl-CoA carboxylase, biotin carboxylase subunit: accC (QNH23_05185), QNH23_12790; acetyl-CoA carboxylase carboxyl transferase subunit alpha: accA (QNH23_02800); acetyl-CoA carboxylase carboxyl transferase subunit beta: accD (QNH23_02795); acetyl-CoA carboxylase biotin carboxyl carrier protein: QNH23_08540.
(2) Malonyl-CoA => Malonyl-[acyl-carrier protein]. Malonyl-CoA + Acyl-carrier protein <=> CoA + Malonyl-[acyl-carrier protein] (R01626, EC 2.3.1.39). Catalysed by [acyl-carrier-protein] S-malonyltransferase: fabD (QNH23_08200).
(3) From the substrate of step 1: Acetyl-CoA => Acetyl-[acyl-carrier protein]. Reaction R01624. No gene is listed for this step.
(4) Acetyl-[acyl-carrier protein] + Malonyl-[acyl-carrier protein] => Acetoacetyl-[acp]. Reaction R04355 (fabF), as in step 1 of module M00083.
* Alternative to steps 3-4: Acetyl-CoA + Malonyl-[acyl-carrier protein] => Acetoacetyl-[acp]. Acetyl-CoA + Malonyl-[acyl-carrier protein] <=> Acetoacetyl-[acp] + CoA + CO2 (R10707, EC 2.3.1.180). Catalysed by 3-oxoacyl-[acyl-carrier-protein] synthase III: QNH23_09455.

beta-Oxidation (module M00087, partly present):
(1) Palmitoyl-CoA => trans-Hexadec-2-enoyl-CoA. Reaction R01279. No gene is listed for this step.
(2) trans-Hexadec-2-enoyl-CoA <=> (S)-3-Hydroxyhexadecanoyl-CoA. (S)-3-Hydroxyhexadecanoyl-CoA <=> trans-Hexadec-2-enoyl-CoA + H2O (R04738, EC 4.2.1.17). Catalysed by enoyl-CoA hydratase: QNH23_10105; enoyl-CoA hydratase: QNH23_03055.
(3) (S)-3-Hydroxyhexadecanoyl-CoA <=> 3-Oxopalmitoyl-CoA. (S)-3-Hydroxyhexadecanoyl-CoA + NAD+ <=> 3-Oxopalmitoyl-CoA + NADH + H+ (R04737, EC 1.1.1.35). Catalysed by 3-hydroxyacyl-CoA dehydrogenase: QNH23_01380.
(4) 3-Oxopalmitoyl-CoA <=> Tetradecanoyl-CoA + Acetyl-CoA. Tetradecanoyl-CoA + Acetyl-CoA <=> CoA + 3-Oxopalmitoyl-CoA (R03991, EC 2.3.1.16). Catalysed by acetyl-CoA acyltransferase: QNH23_01385, QNH23_16140.
(5) Tetradecanoyl-CoA => trans-Tetradec-2-enoyl-CoA. Reaction R03990. No gene is listed for this step.
(6) trans-Tetradec-2-enoyl-CoA <=> (S)-3-Hydroxytetradecanoyl-CoA. (S)-3-Hydroxytetradecanoyl-CoA <=> trans-Tetradec-2-enoyl-CoA + H2O (R04740, EC 4.2.1.17). Catalysed by enoyl-CoA hydratase: QNH23_10105; enoyl-CoA hydratase: QNH23_03055.
(7) (S)-3-Hydroxytetradecanoyl-CoA <=> 3-Oxotetradecanoyl-CoA. (S)-3-Hydroxytetradecanoyl-CoA + NAD+ <=> 3-Oxotetradecanoyl-CoA + NADH (R04739, EC 1.1.1.35). Catalysed by 3-hydroxyacyl-CoA dehydrogenase: QNH23_01380.
(8) 3-Oxotetradecanoyl-CoA <=> Lauroyl-CoA + Acetyl-CoA. Lauroyl-CoA + Acetyl-CoA <=> CoA + 3-Oxotetradecanoyl-CoA (R03858, EC 2.3.1.16). Catalysed by acetyl-CoA acyltransferase: QNH23_01385, QNH23_16140.
(9) Lauroyl-CoA => 2-trans-Dodecenoyl-CoA. Reaction R03857. No gene is listed for this step.
(10) 2-trans-Dodecenoyl-CoA <=> (S)-3-Hydroxydodecanoyl-CoA. (S)-3-Hydroxydodecanoyl-CoA <=> 2-trans-Dodecenoyl-CoA + H2O (R04170, EC 4.2.1.17). Catalysed by enoyl-CoA hydratase: QNH23_10105; enoyl-CoA hydratase: QNH23_03055.
(11) (S)-3-Hydroxydodecanoyl-CoA <=> 3-Oxododecanoyl-CoA. (S)-3-Hydroxydodecanoyl-CoA + NAD+ <=> 3-Oxododecanoyl-CoA + NADH + H+ (R04741, EC 1.1.1.35). Catalysed by 3-hydroxyacyl-CoA dehydrogenase: QNH23_01380.
(12) 3-Oxododecanoyl-CoA <=> Decanoyl-CoA + Acetyl-CoA. Decanoyl-CoA + Acetyl-CoA <=> CoA + 3-Oxododecanoyl-CoA (R04742, EC 2.3.1.16). Catalysed by acetyl-CoA acyltransferase: QNH23_01385, QNH23_16140.
(13) Decanoyl-CoA => trans-Dec-2-enoyl-CoA. Reaction R04754. No gene is listed for this step.
(14) trans-Dec-2-enoyl-CoA <=> (S)-Hydroxydecanoyl-CoA. (S)-Hydroxydecanoyl-CoA <=> trans-Dec-2-enoyl-CoA + H2O (R04744, EC 4.2.1.17). Catalysed by enoyl-CoA hydratase: QNH23_10105; enoyl-CoA hydratase: QNH23_03055.
(15) (S)-Hydroxydecanoyl-CoA <=> 3-Oxodecanoyl-CoA. (S)-Hydroxydecanoyl-CoA + NAD+ <=> 3-Oxodecanoyl-CoA + NADH + H+ (R04743, EC 1.1.1.35). Catalysed by 3-hydroxyacyl-CoA dehydrogenase: QNH23_01380.
(16) 3-Oxodecanoyl-CoA <=> Octanoyl-CoA + Acetyl-CoA. Octanoyl-CoA + Acetyl-CoA <=> CoA + 3-Oxodecanoyl-CoA (R03778, EC 2.3.1.16). Catalysed by acetyl-CoA acyltransferase: QNH23_01385, QNH23_16140.
(17) Octanoyl-CoA => trans-Oct-2-enoyl-CoA. Reaction R03777. No gene is listed for this step.
(18) trans-Oct-2-enoyl-CoA <=> (S)-3-Hydroxyoctanoyl-CoA. (S)-3-Hydroxyoctanoyl-CoA <=> trans-Oct-2-enoyl-CoA + H2O (R04746, EC 4.2.1.17). Catalysed by enoyl-CoA hydratase: QNH23_10105; enoyl-CoA hydratase: QNH23_03055.
(19) (S)-3-Hydroxyoctanoyl-CoA <=> 3-Oxooctanoyl-CoA. (S)-3-Hydroxyoctanoyl-CoA + NAD+ <=> 3-Oxooctanoyl-CoA + NADH + H+ (R04745, EC 1.1.1.35). Catalysed by 3-hydroxyacyl-CoA dehydrogenase: QNH23_01380.
(20) 3-Oxooctanoyl-CoA <=> Hexanoyl-CoA + Acetyl-CoA. Hexanoyl-CoA + Acetyl-CoA <=> CoA + 3-Oxooctanoyl-CoA (R04747, EC 2.3.1.16). Catalysed by acetyl-CoA acyltransferase: QNH23_01385, QNH23_16140.
(21) Hexanoyl-CoA => trans-Hex-2-enoyl-CoA. Hexanoyl-CoA + FAD <=> trans-Hex-2-enoyl-CoA + FADH2 (R04751, EC 1.3.8.1). Catalysed by butyryl-CoA dehydrogenase: QNH23_17730.
(22) trans-Hex-2-enoyl-CoA <=> (S)-Hydroxyhexanoyl-CoA. (S)-Hydroxyhexanoyl-CoA <=> trans-Hex-2-enoyl-CoA + H2O (R04749, EC 4.2.1.17). Catalysed by enoyl-CoA hydratase: QNH23_10105.
(23) (S)-Hydroxyhexanoyl-CoA <=> 3-Oxohexanoyl-CoA. (S)-Hydroxyhexanoyl-CoA + NAD+ <=> 3-Oxohexanoyl-CoA + NADH + H+ (R04748, EC 1.1.1.35). Catalysed by 3-hydroxyacyl-CoA dehydrogenase: QNH23_01380.
(24) 3-Oxohexanoyl-CoA <=> Butanoyl-CoA + Acetyl-CoA. Acetyl-CoA + Butanoyl-CoA <=> CoA + 3-Oxohexanoyl-CoA (R01177, EC 2.3.1.16, 2.3.1.9). Catalysed by acetyl-CoA C-acetyltransferase: QNH23_05410, QNH23_13905, QNH23_17715; acetyl-CoA acyltransferase: QNH23_01385, QNH23_16140.
(25) Butanoyl-CoA <=> Crotonoyl-CoA. Butanoyl-CoA + FAD <=> FADH2 + Crotonoyl-CoA (R01175, EC 1.3.8.1). Catalysed by butyryl-CoA dehydrogenase: QNH23_17730.
(26) Crotonoyl-CoA <=> (S)-3-Hydroxybutanoyl-CoA. (S)-3-Hydroxybutanoyl-CoA <=> Crotonoyl-CoA + H2O (R03026, EC 4.2.1.17). Catalysed by enoyl-CoA hydratase: QNH23_10105; enoyl-CoA hydratase: QNH23_03055.
(27) (S)-3-Hydroxybutanoyl-CoA <=> Acetoacetyl-CoA. (S)-3-Hydroxybutanoyl-CoA + NAD+ <=> Acetoacetyl-CoA + NADH + H+ (R01975, EC 1.1.1.35). Catalysed by 3-hydroxyacyl-CoA dehydrogenase: QNH23_01380.
(28) Acetoacetyl-CoA <=> Acetyl-CoA. 2 Acetyl-CoA <=> CoA + Acetoacetyl-CoA (R00238, EC 2.3.1.16, 2.3.1.9). Catalysed by acetyl-CoA C-acetyltransferase: QNH23_05410, QNH23_13905, QNH23_17715; acetyl-CoA acyltransferase: QNH23_01385, QNH23_16140.

Further reactions:
* Hexadecanoic acid => Palmitoyl-CoA. ATP + Hexadecanoic acid + CoA <=> AMP + Palmitoyl-CoA + Diphosphate (R01280, EC 6.2.1.3). Catalysed by long-chain-fatty-acid---CoA ligase: QNH23_03045, QNH23_09710.
* Hexadecanoyl-[acp] => 3-Oxostearoyl-[acp]. Hexadecanoyl-[acp] + Malonyl-[acyl-carrier protein] <=> 3-Oxostearoyl-[acp] + Acyl-carrier protein + CO2 (R07762, EC 2.3.1.179). Catalysed by 3-oxoacyl-[acyl-carrier-protein] synthase II: fabF.
* 3-Oxostearoyl-[acp] => (3R)-3-Hydroxyoctadecanoyl-[acyl-carrier protein]. 3-Oxostearoyl-[acp] + NADPH + H+ <=> (3R)-3-Hydroxyoctadecanoyl-[acyl-carrier protein] + NADP+ (R07763, EC 1.1.1.100). Catalysed by 3-oxoacyl-[acyl-carrier protein] reductase: QNH23_03845, QNH23_07165, QNH23_07735, fabG, QNH23_08960, QNH23_12475, QNH23_16365, QNH23_16740.
* (3R)-3-Hydroxyoctadecanoyl-[acyl-carrier protein] => (2E)-Octadecenoyl-[acp]. (3R)-3-Hydroxyoctadecanoyl-[acyl-carrier protein] <=> (2E)-Octadecenoyl-[acp] + H2O (R07764, EC 2.3.1.-, 4.2.1.-). Catalysed by 3-hydroxyacyl-[acyl-carrier-protein] dehydratase: fabZ.
* (2E)-Octadecenoyl-[acp] => Octadecanoyl-[acyl-carrier protein]. (2E)-Octadecenoyl-[acp] + NADH + H+ <=> Octadecanoyl-[acyl-carrier protein] + NAD+ (R07765, EC 1.3.1.9). Catalysed by enoyl-[acyl-carrier protein] reductase I: fabI; enoyl-[acyl-carrier protein] reductase II: QNH23_06225.

Modules complete in this genome:
* beta-Oxidation, acyl-CoA synthesis (M00086)
* Fatty acid biosynthesis, initiation (M00082)
* Fatty acid biosynthesis, elongation (M00083)
